miBC2022_Anaerocaecibacter_muris_CLA_AA_M11-draft (thh32/MiMiC2): urea cycle
Organism: an organism or community that the file does not name
3 reactions and 3 genes.

- Carbamoylphosphate + Ornithine <-> H+ + Phosphate + Citrulline in the cytosol. Carbamoyl-phosphate:L-ornithine carbamoyltransferase (EC 2.1.3.3), encoded by NODE_1_length_400106_cov_444.264081_172822_171920. KEGG R01398; MetaNetX MNXR102137.
- ATP + L-Aspartate + Citrulline -> 2 H+ + AMP + PPi + L-Argininosuccinate in the cytosol. L-Citrulline:L-aspartate ligase (AMP-forming) (EC 6.3.4.5), encoded by NODE_1_length_400106_cov_444.264081_20877_19678. MetaNetX MNXR95949.
- L-Argininosuccinate <-> Fumarate + L-Arginine in the cytosol. 2-(Nomega-L-arginino)succinate arginine-lyase (fumarate-forming) (EC 4.3.2.1), encoded by NODE_1_length_400106_cov_444.264081_19193_17823. MetaNetX MNXR95948.

Genes: NODE_1_length_400106_cov_444.264081_19193_17823, NODE_1_length_400106_cov_444.264081_172822_171920, NODE_1_length_400106_cov_444.264081_20877_19678